Cardiolipin Biosynthesis CL(8:0/i-18:0/20:0/24:0) (SMP0459962)

Organism: Homo sapiens
Category: Metabolite Pathway / Metabolic

Summary:
Cardiolipin (CL) is an important component of the inner mitochondrial membrane where it constitutes about 20% of the total lipid composition. It is essential for the optimal function of numerous enzymes that are involved in mitochondrial energy metabolism (Wikipedia). Cardiolipin biosynthesis occurs mainly in the mitochondria, but there also exists an alternative synthesis route for CDP-diacylglycerol that takes place in the endoplasmic reticulum. This second route may supplement this pathway. All membrane-localized enzymes are coloured dark green in the image. First, dihydroxyacetone phosphate (or glycerone phosphate) from glycolysis is used by the cytosolic enzyme glycerol-3-phosphate dehydrogenase [NAD(+)] to synthesize sn-glycerol 3-phosphate. Second, the mitochondrial outer membrane enzyme glycerol-3-phosphate acyltransferase esterifies an acyl-group to the sn-1 position of sn-glycerol 3-phosphate to form 1-acyl-sn-glycerol 3-phosphate (lysophosphatidic acid or LPA). Third, the enzyme 1-acyl-sn-glycerol-3-phosphate acyltransferase converts LPA into phosphatidic acid (PA or 1,2-diacyl-sn-glycerol 3-phosphate) by esterifying an acyl-group to the sn-2 position of the glycerol backbone. PA is then transferred to the inner mitochondrial membrane to continue cardiolipin synthesis. Fourth, magnesium-dependent phosphatidate cytidylyltransferase catalyzes the conversion of PA into CDP-diacylglycerol. Fifth, CDP-diacylglycerol--glycerol-3-phosphate 3-phosphatidyltransferase synthesizes phosphatidylglycerophosphate (PGP). Sixth, phosphatidylglycerophosphatase and protein-tyrosine phosphatase dephosphorylates PGP to form phosphatidylglycerol (PG). Last, cardiolipin synthase catalyzes the synthesis of cardiolipin by transferring a phosphatidyl group from a second CDP-diacylglycerol to PG. It requires a divalent metal cation cofactor.

Proteins:
Glycerol-3-phosphate dehydrogenase [NAD(+)], cytoplasmic (GPD1, P21695); 1-Acyl-sn-glycerol-3-phosphate acyltransferase epsilon (AGPAT5, Q9NUQ2); Phosphatidate cytidylyltransferase 2 (CDS2, O95674); CDP-diacylglycerol--glycerol-3-phosphate 3-phosphatidyltransferase, mitochondrial (PGS1, Q32NB8); Phosphatidylglycerophosphatase and protein-tyrosine phosphatase 1 (PTPMT1, Q8WUK0); Cardiolipin synthase (CRLS1, Q9UJA2); Glycerol-3-phosphate acyltransferase

Genes in the diagram:
GPAM

Metabolites:
CDP-DG(20:0/24:0); Coenzyme A; Cytidine monophosphate; Cytidine triphosphate; Dihydroxyacetone phosphate; Glycerol 3-phosphate; Hydrogen Ion; Isooctadecanoyl-CoA; LysoPA(8:0/0:0); NAD; NADH; Octanoyl-CoA; PA(8:0/i-18:0); PG(16:0/16:0); Phosphate; Pyrophosphate; Water

Reactions among these elements:
1. Dihydroxyacetone phosphate + NADH => Glycerol 3-phosphate + NAD; catalyst: Glycerol-3-phosphate dehydrogenase [NAD(+)], cytoplasmic (GPD1)
2. Octanoyl-CoA + Glycerol 3-phosphate => Coenzyme A + LysoPA(8:0/0:0); catalyst: Glycerol-3-phosphate acyltransferase (GPAM)
3. LysoPA(8:0/0:0) + Isooctadecanoyl-CoA => Coenzyme A + PA(8:0/i-18:0); catalyst: 1-Acyl-sn-glycerol-3-phosphate acyltransferase epsilon

References:
PMID 16678169, PMID 21173190, PMID 22409430, PMID 16460752, PMID 24549054, PMID 7772607, PMID 14702039, PMID 17974005